Histidine metabolism in an organism or community that the file does not name
Subsystem of BbovisT2Bo (maureencarey/paradigm), a genome-scale metabolic model of an organism or community that the file does not name. It holds 3 reactions and 3 genes.
The model file names no subsystems; reactions are grouped by the subsystem or pathway that their identifiers have in BiGG, VMH, KEGG or MetaCyc, so a group may be only a fragment of its pathway.

1. HnRNP arginine N methyltransferase (ARMT), EC 2.1.1.-
   S-Adenosyl-L-methionine + L-Histidine => N pai Methyl L histidine + S-Adenosyl-L-homocysteine + H+  (cytosol)
   Genes: BBOV_III010530-t26_1-p1
   KEGG R01159; MetaNetX MNXR95957

2. 1-(5-phosphoribosyl)-5-[(5-phosphoribosylamino)methylideneamino)imidazole-4-carboxamide isomerase (PRMICI), EC 5.3.1.16
   1-(5-Phosphoribosyl)-5-[(5-phosphoribosylamino)methylideneamino]imidazole-4-carboxamide => 5-[(5-phospho-1-deoxyribulos-1-ylamino)methylideneamino]-1-(5-phosphoribosyl)imidazole-4-carboxamide  (cytosol)
   Genes: BBOV_I002610-t26_1-p1
   Rhea 15472, 15471; KEGG R04640; MetaNetX MNXR103169

3. Phosphoribosylpyrophosphate synthetase (PRPPS), EC 2.7.6.1
   ATP + Alpha-D-Ribose 5-phosphate => AMP + H+ + 5-Phospho-alpha-D-ribose 1-diphosphate  (cytosol)
   Genes: BBOV_IV008060-t26_1-p1
   MetaNetX MNXR103215